One subsystem of AGORA2 Campylobacter coli 111 3, a genome-scale metabolic model of Campylobacter coli 111 3, version 2.01: 15 reactions and 15 genes.

1. ATP phosphoribosyltransferase, EC 2.4.2.17
   ATP + 5-Phospho-alpha-D-ribose 1-diphosphate -> Diphosphate + 1-(5-Phosphoribosyl)-ATP  (cytosol)
   Genes: 887280.3.1001_1.peg
   MetaNetX MNXR68424

2. phosphoribosyl-ATP pyrophosphatase, EC 3.6.1.31
   Water + 1-(5-Phosphoribosyl)-ATP -> proton + Diphosphate + 1-(5-Phosphoribosyl)-AMP  (cytosol)
   Genes: 887280.3.994_5_4.peg
   MetaNetX MNXR4426

3. phosphoribosyl-AMP cyclohydrolase, EC 3.5.4.19
   Water + 1-(5-Phosphoribosyl)-AMP -> 1-(5-Phosphoribosyl)-5-[(5-phosphoribosylamino)methylideneamino]imidazole-4-carboxamide  (cytosol)
   Genes: 887280.3.994_5_4.peg
   MetaNetX MNXR4424

4. 1-(5-phosphoribosyl)-5-[(5-phosphoribosylamino)methylideneamino)imidazole-4-carboxamide isomerase, EC 5.3.1.16
   1-(5-Phosphoribosyl)-5-[(5-phosphoribosylamino)methylideneamino]imidazole-4-carboxamide <-> 5-[(5-phospho-1-deoxyribulos-1-ylamino)methylideneamino]-1-(5-phosphoribosyl)imidazole-4-carboxamide  (cytosol)
   Genes: 887280.3.997_6.peg
   MetaNetX MNXR4439

5. Imidazole-glycerol-3-phosphate synthase, EC 2.4.2.-
   L-glutamine + 5-[(5-phospho-1-deoxyribulos-1-ylamino)methylideneamino]-1-(5-phosphoribosyl)imidazole-4-carboxamide -> 5-Amino-1-(5-Phospho-D-ribosyl)imidazole-4-carboxamide + D-erythro-1-(Imidazol-4-yl)glycerol 3-phosphate + L-glutamate + proton  (cytosol)
   Genes: 887280.3.1291_7.peg or 887280.3.998_7.peg
   MetaNetX MNXR31741

6. imidazoleglycerol-phosphate dehydratase, EC 4.2.1.19
   D-erythro-1-(Imidazol-4-yl)glycerol 3-phosphate -> Water + 3-(Imidazol-4-yl)-2-oxopropyl phosphate  (cytosol)
   Genes: 887280.3.999_11_8.peg
   MetaNetX MNXR3090

7. Histidinol-phosphate aminotransferase (EC 2.6.1.9)
   2-Oxoglutarate + L-Histidinol phosphate <-> L-glutamate + 3-(Imidazol-4-yl)-2-oxopropyl phosphate  (cytosol)
   Genes: 887280.3.1250_9.peg
   MetaNetX MNXR31722

8. formimidoylglutamase, EC 3.5.3.8
   N-Formimidoyl-L-glutamate + Water + proton -> Formamide + L-glutamate  (cytosol)
   Genes: CCO1_RS00980
   MetaNetX MNXR33152

9. histidinol-phosphatase, EC 3.1.3.15
   Water + L-Histidinol phosphate -> L-Histidinol + hydrogenphosphate  (cytosol)
   Genes: 887280.3.999_11_8.peg
   MetaNetX MNXR2969

10. histidinol dehydrogenase, EC 1.1.1.23
   Water + L-Histidinol + 2 Nicotinamide adenine dinucleotide -> 3 proton + L-histidine + 2 Nicotinamide adenine dinucleotide - reduced  (cytosol)
   Genes: 887280.3.1000_15.peg
   MetaNetX MNXR2968

11. L-histidinol:NAD+ oxidoreductase
   L-Histidinol + Nicotinamide adenine dinucleotide <-> proton + L-Histidinal + Nicotinamide adenine dinucleotide - reduced  (cytosol)
   Genes: (WP_002781425.1 or CCO1_RS03895) or (WP_002781425.1 or CCO1_RS03895)
   MetaNetX MNXR58251

12. L-histidinal:NAD+ oxidoreductase
   Water + L-Histidinal + Nicotinamide adenine dinucleotide -> 2 proton + L-histidine + Nicotinamide adenine dinucleotide - reduced  (cytosol)
   Genes: (CCO1_RS03895 or WP_002781425.1) or (CCO1_RS03895 or WP_002781425.1)
   MetaNetX MNXR59227

13. Imidazole Acetaldeyde Dehydrogenase, EC 1.2.1.3
   Water + imidazole-4-acetaldehyde + Nicotinamide adenine dinucleotide -> 2 proton + imidazol-4-ylacetate + Nicotinamide adenine dinucleotide - reduced  (cytosol)
   Genes: WP_002780801.1
   Rhea 31062; KEGG R04065; MetaNetX MNXR95745

14. iad[c] amidohydrolase, EC 3.5.1.4
   Water + Indole-3-acetamide -> indole-3-acetate + Ammonium  (cytosol)
   Genes: CCO1_RS00955 or CCO1_RS04315
   MetaNetX MNXR81679

15. N-Formyl-L-aspartate amidohydrolase
   Water + N-Formyl-L-aspartate <-> L-aspartate + Formate  (cytosol)
   Genes: CCO1_RS00680

Genes: 887280.3.1001_1.peg, CCO1_RS00980, 887280.3.1000_15.peg, WP_002781425.1, CCO1_RS03895, 887280.3.999_11_8.peg, 887280.3.1250_9.peg, 887280.3.1291_7.peg, 887280.3.998_7.peg, WP_002780801.1, CCO1_RS00955, CCO1_RS04315, CCO1_RS00680, 887280.3.994_5_4.peg, 887280.3.997_6.peg

Subsystem: Histidine metabolism